A KEGG organism pathway
Organism: Helicobacter pylori Lithuania75 (Prokaryotes > Bacteria > Campylobacterota > Helicobacter)
Genes are placed on KEGG's reference pathway by orthology. The organism may not use every step.

Reactions
* beta-Alanine => Pantothenate. ATP + (R)-Pantoate + beta-Alanine <=> AMP + Diphosphate + Pantothenate (R02473, EC 6.3.2.1). Catalysed by pantoate--beta-alanine ligase: panC (HPLT_00030).
* L-Aspartate => beta-Alanine. L-Aspartate <=> beta-Alanine + CO2 (R00489, EC 4.1.1.11). Catalysed by aspartate 1-decarboxylase: HPLT_00170.

Name of this pathway: beta-Alanine metabolism - Helicobacter pylori Lithuania75
KEGG pathway hph00410
Class: Metabolism > Metabolism of other amino acids
